TBepi149 (celawson87/reverseEcology): Nicotinate and nicotinamide metabolism
Organism: an organism or community that the file does not name
4 reactions and 5 genes.
The model file names no subsystems; reactions are grouped by the subsystem or pathway that their identifiers have in BiGG, VMH, KEGG or MetaCyc, so a group may be only a fragment of its pathway.

1. ATP:nicotinamide-nucleotide adenylyltransferase, EC 2.7.7.1, 2.7.7.18
   ATP + Nicotinate ribonucleotide <-> PPi + Deamido-NAD  (cytosol)
   Genes: TBepi149_CDS_1197

2. Nicotinate D-ribonucleoside:orthophosphate ribosyltransferase, EC 2.4.2.1
   Phosphate + Nicotinate D-ribonucleoside <-> Niacin + Ribose 1-phosphate  (cytosol)
   Genes: TBepi149_CDS_1544

3. N-Ribosylnicotinamide:orthophosphate ribosyltransferase, EC 2.4.2.1
   Phosphate + N-Ribosylnicotinamide <-> Nicotinamide + Ribose 1-phosphate  (cytosol)
   Genes: TBepi149_CDS_1544

4. NADPH:NAD+ oxidoreductase (B-specific), EC 1.6.1.1, 1.6.1.2, 1.6.1.3
   NAD + NADPH <-> NADH + NADP  (cytosol)
   Genes: (TBepi149_CDS_1610 or TBepi149_CDS_1611) or TBepi149_CDS_1612

Genes: TBepi149_CDS_1197, TBepi149_CDS_1544, TBepi149_CDS_1610, TBepi149_CDS_1611, TBepi149_CDS_1612